Organism: Mus musculus
Category: Metabolic

Summary:
A triglyceride (TG, triacylglycerol, TAG, or triacylglyceride) is an ester derived from glycerol and three fatty acids. Triglycerides are the main constituents of body fat in humans and other animals, as well as vegetable fat. They are also present in the blood to enable the bidirectional transference of adipose fat and blood glucose from the liver, and are a major component of human skin oils (Wikipedia). De novo biosynthesis of triglycerides is also known as the phosphatidic acid pathway, and it is mainly associated with the liver and adipose tissue. All membrane-localized enzymes are coloured dark green in the image. First, dihydroxyacetone phosphate (or glycerone phosphate) from glycolysis is used by the cytosolic enzyme glycerol-3-phosphate dehydrogenase [NAD(+)] to synthesize sn-glycerol 3-phosphate. Second, the mitochondrial outer membrane enzyme glycerol-3-phosphate acyltransferase esterifies an acyl-group to the sn-1 position of sn-glycerol 3-phosphate to form 1-acyl-sn-glycerol 3-phosphate (lysophosphatidic acid or LPA). The next three steps are localized to the endoplasmic reticulum membrane. The enzyme 1-acyl-sn-glycerol-3-phosphate acyltransferase converts LPA into phosphatidic acid (1,2-diacyl-sn-glycerol 3-phosphate) by esterifying an acyl-group to the sn-2 position of the glycerol backbone. Next, magnesium-dependent phosphatidate phosphatase catalyzes the conversion of phosphatidic acid into diacylglycerol. Last, the enzyme diacylglycerol O-acyltransferase synthesizes triacylglycerol from diacylglycerol and a fatty acyl-CoA.

Reactions and transport:
1. NADH + Dihydroxyacetone phosphate + Hydrogen Ion => NAD + Glycerol 3-phosphate; enzyme: Glycerol-3-phosphate dehydrogenase [NAD(+)], cytoplasmic (Gpd1)
2. Heneicosanoyl-CoA + Glycerol 3-phosphate => Coenzyme A + LPA(21:0/0:0); enzyme: Glycerol-3-phosphate acyltransferase 1, mitochondrial (Gpam)
3. Transport: LPA(21:0/0:0) [Mitochondrial Outer Membrane] => LPA(21:0/0:0) [Endoplasmic Reticulum Membrane]
4. Anteisoheneicosanoyl-CoA + LPA(21:0/0:0) => Coenzyme A + PA(21:0/a-21:0); enzyme: 1-acyl-sn-glycerol-3-phosphate acyltransferase beta (Agpat2)
5. PA(21:0/a-21:0) + Water => DG(21:0/a-21:0/0:0) + Phosphate; enzyme: Phosphatidate phosphatase LPIN1 (Lpin1)
6. Isohexadecanoyl-CoA + DG(21:0/a-21:0/0:0) => Coenzyme A + TG(21:0/a-21:0/i-16:0); enzyme: Diacylglycerol O-acyltransferase 1 (Dgat1)

Linked pathways:
Glycolysis via Dihydroxyacetone phosphate

Proteins:
Diacylglycerol O-acyltransferase 1 (Dgat1, Q9Z2A7); Glycerol-3-phosphate acyltransferase 1, mitochondrial (Gpam, Q61586); Phosphatidate phosphatase LPIN1 (Lpin1, Q91ZP3); 1-acyl-sn-glycerol-3-phosphate acyltransferase beta (Agpat2, Q8K3K7); Glycerol-3-phosphate dehydrogenase [NAD(+)], cytoplasmic (Gpd1, P13707)

Metabolites:
Anteisoheneicosanoyl-CoA; Coenzyme A; DG(21:0/a-21:0/0:0); Dihydroxyacetone phosphate; Glycerol 3-phosphate; Heneicosanoyl-CoA; Hydrogen Ion; Isohexadecanoyl-CoA; LPA(21:0/0:0); NAD; NADH; PA(21:0/a-21:0); Phosphate; TG(21:0/a-21:0/i-16:0); Water

Pathway: De Novo Triacylglycerol Biosynthesis TG(21:0/a-21:0/i-16:0) (SMP0102349, PW103389)